NT5020 (franciscozorrilla/melanie_screen_GEMs): Threonine and Lysine Metabolism
Organism: an organism or community that the file does not name
8 reactions and 8 genes.
The model file names no subsystems; reactions are grouped by the subsystem or pathway that their identifiers have in BiGG, VMH, KEGG or MetaCyc, so a group may be only a fragment of its pathway.

1. Aspartate kinase, EC 2.7.2.4
   L-Aspartate + ATP ⇌ 4-Phospho-L-aspartate + ADP  (cytosol)
   Genes: NC_014371_1_103 or NC_014371_1_548

2. Aspartate-semialdehyde dehydrogenase, EC 1.2.1.11
   L-Aspartate 4-semialdehyde + Nicotinamide adenine dinucleotide phosphate + Phosphate ⇌ 4-Phospho-L-aspartate + H+ + Nicotinamide adenine dinucleotide phosphate - reduced  (cytosol)
   Genes: NC_014370_1_1179

3. L-allo-threonine dehydrogenase, EC 1.1.1.381
   L-Allo-threonine + Nicotinamide adenine dinucleotide phosphate ⇌ L-2-Amino-3-oxobutanoate + H+ + Nicotinamide adenine dinucleotide phosphate - reduced  (cytosol)
   Genes: NC_014370_1_788

4. Diaminopimelate epimerase, EC 5.1.1.7
   LL-2,6-Diaminoheptanedioate ⇌ Meso-2,6-Diaminoheptanedioate  (cytosol)

5. Diaminopimelate decarboxylase, EC 4.1.1.20
   Meso-2,6-Diaminoheptanedioate + H+ → CO2 + L-Lysine  (cytosol)
   Genes: NC_014370_1_894 or NC_014371_1_102

6. Homoserine dehydrogenase (NADPH), EC 1.1.1.3
   L-Homoserine + Nicotinamide adenine dinucleotide phosphate ⇌ L-Aspartate 4-semialdehyde + H+ + Nicotinamide adenine dinucleotide phosphate - reduced  (cytosol)
   Genes: NC_014371_1_548

7. Dihydrodipicolinate synthase
   L-Aspartate 4-semialdehyde + Pyruvate → 2,3-Dihydrodipicolinate + H+ + 2 H2O  (cytosol)
   Genes: NC_014371_1_536

8. Dihydrodipicolinate reductase (NADPH), EC 1.3.1.26
   2,3-Dihydrodipicolinate + H+ + Nicotinamide adenine dinucleotide phosphate - reduced → Nicotinamide adenine dinucleotide phosphate + 2,3,4,5-Tetrahydrodipicolinate  (cytosol)
   Genes: NC_014370_1_69